One subsystem of 2702.437 (emmamglass/bacterialvaginosis_interactions), a genome-scale metabolic model of Gardnerella vaginalis: 5 reactions and 8 genes.
The model file names no subsystems; reactions are grouped by the subsystem or pathway that their identifiers have in BiGG, VMH, KEGG or MetaCyc, so a group may be only a fragment of its pathway.
Identifiers like lrs:PX52LOC_03356 are KEGG genes, often of other species, which seem to stand in for this genome's matching genes.

- beta-Lactose + H2O ⇌ beta D-Galactose + ALPHA-D-GLUCOSE in the cytosol. Lactose galactohydrolase (EC 3.2.1.108), encoded by lrs:PX52LOC_03356.
- Sucrose + H2O ⇌ D-Fructose + ALPHA-D-GLUCOSE in the cytosol. Sucrose Alpha-Glucohydrolase (EC 3.2.1.10, 3.2.1.20, 3.2.1.26), encoded by gvg:HMPREF0421_20204 or gwc:GWCH70_0704.
- UDP-glucose ⇌ UDP-galactose in the cytosol. 4-epimerase (EC 5.1.3.2), encoded by con:TQ29_09885 or gvg:HMPREF0421_21174.
- UDP-galactose ⇌ UDP-D-galacto-1,4-furanose in the cytosol. UDP-D-galactopyranose furanomutase (EC 5.4.99.9), encoded by gvg:HMPREF0421_20414 or lacy:A4V08_23345.
- D-Galactose 1-phosphate + UDP-glucose ⇌ UDP-galactose + Glucose-1-phosphate in the cytosol. UDPglucose:alpha-D-galactose-1-phosphate uridylyltransferase (EC 2.7.7.12), encoded by gvh:HMPREF9231_0439.

Genes: gvg:HMPREF0421_20414, lacy:A4V08_23345, lrs:PX52LOC_03356, gvg:HMPREF0421_20204, gwc:GWCH70_0704, con:TQ29_09885, gvg:HMPREF0421_21174, gvh:HMPREF9231_0439

Subsystem: Galactose metabolism